Fatty acid biosynthesis in Homo sapiens
Subsystem of blankName (saracardoso/Metabolic_Models), a genome-scale metabolic model of Homo sapiens. It holds 62 reactions and 22 genes.

1. MAR00709, EC 3.1.2.2, 3.1.2.22
   H2O + palmitoyl-CoA → CoA + H+ + palmitate  (peroxisome)
   Genes: ACOT7 or ACOT2 or PPT1 or BAAT or ACOT4 or ACOT1 or ACOT6 or PPT2 or EGFL8
   Evidence: PMID 10092594, 6151837 Closed in the default model.

2. MAR02172, EC 3.1.2.14, 3.1.2.21
   dodecanoyl-[ACP] + H2O → [ACP] + H+ + lauric acid  (cytosol)
   Genes: OLAH or FASN Closed in the default model.

3. MAR02150, EC 2.3.1.85
   [ACP] + acetyl-CoA → acetyl-[ACP] + CoA  (cytosol)
   Genes: FASN
   Evidence: PMID 11750882, 4452359, 6137188, 7567999, 7834997, 8962082

4. MAR02151, EC 2.3.1.85, 2.3.1.39
   [ACP] + malonyl-CoA → CoA + malonyl-[ACP]  (cytosol)
   Genes: MCAT or FASN
   Evidence: PMID 11750882, 12882974, 4452359, 6137188, 7567999, 7834997, 8962082

5. 3-Oxoacyl-Acp Synthase, Mitochondrial Polyunsaturated Fatty Acid Biosynthesis, EC 2.3.1.85
   H+ + hexadecanoyl-[ACP] + malonyl-[ACP] → [ACP] + CO2 + 3-Oxostearoyl-ACP  (cytosol)
   Genes: OXSM
   Evidence: PMID 11750882, 4452359, 6137188, 7567999, 7834997, 8962082

6. Fatty Acid Synthase Polyunsaturated Fatty Acid Biosynthesis, EC 2.3.1.85
   H+ + NADPH + 3-Oxostearoyl-ACP → NADP+ + 3-Hydroxystearoyl-ACP  (cytosol)
   Genes: FASN
   Evidence: PMID 11750882, 4452359, 6137188, 7567999, 7834997, 8962082

7. Fatty Acid Synthase Polyunsaturated Fatty Acid Biosynthesis, EC 2.3.1.85
   3-Hydroxystearoyl-ACP → H2O + (2E)-Octadecenoyl-ACP  (cytosol)
   Genes: FASN
   Evidence: PMID 7567999

8. Fatty Acid Synthase Polyunsaturated Fatty Acid Biosynthesis, EC 2.3.1.85
   H+ + NADPH + (2E)-Octadecenoyl-ACP → NADP+ + Stearoyl-ACP  (cytosol)
   Genes: FASN
   Evidence: PMID 7567999

9. Oleoyl-Acp Hydrolase, EC 2.3.1.85
   H2O + Stearoyl-ACP → [ACP] + H+ + stearate  (cytosol)
   Genes: OLAH
   Evidence: PMID 7567999

10. MAR02177, EC 3.1.2.14, 2.3.1.85
   H2O + tetradecanoyl-[ACP] → [ACP] + H+ + myristic acid  (cytosol)
   Genes: OLAH or FASN Closed in the default model.

11. MAR02182, EC 3.1.2.14, 2.3.1.85
   H2O + hexadecanoyl-[ACP] → [ACP] + H+ + palmitate  (cytosol)
   Genes: OLAH or FASN
   Evidence: PMID 7567999 Closed in the default model.

12. Fas180, EC 2.7.1.91
   3 H+ + malonyl-CoA + 2 NADPH + palmitate → CO2 + CoA + H2O + 2 NADP+ + stearate  (cytosol)
   Evidence: PMID 22041191 Closed in the default model.

13. MAR02248, EC 3.1.2.14, 2.3.1.85
   H2O + tridecanoyl-[ACP] → [ACP] + H+ + tridecylic acid  (cytosol)
   Genes: OLAH or FASN Closed in the default model.

14. MAR02253, EC 3.1.2.14, 2.3.1.85
   H2O + pentadecanoyl-[ACP] → [ACP] + H+ + pentadecylic acid  (cytosol)
   Genes: OLAH or FASN Closed in the default model.

15. MAR02258, EC 3.1.2.14, 2.3.1.85
   H2O + heptadecanoyl-[ACP] → [ACP] + H+ + margaric acid  (cytosol)
   Genes: OLAH or FASN

16. Fatty Acyl Coenzyme A Desaturase (N-C18:2CoA -> N-C18:3CoA), EC 1.14.19.1
   H+ + linolenoyl-CoA + NADH + O2 → (6Z,9Z,12Z,15Z)-octadecatetraenoyl-CoA + 2 H2O + NAD+  (cytosol)
   Genes: FADS2 Closed in the default model.

17. Fatty-Acyl Coenzyme A Elongation (N-C20:4CoA), EC 2.3.1.86
   (6Z,9Z,12Z,15Z)-octadecatetraenoyl-CoA + 5 H+ + malonyl-CoA + 4 NADPH + O2 → (8Z,11Z,14Z,17Z)-eicosatetraenoyl-CoA + CO2 + CoA + 3 H2O + 4 NADP+  (cytosol)
   Genes: ELOVL5 or ELOVL4 or ELOVL6 or ELOVL2
   Evidence: PMID 11138005, 15189125 Closed in the default model.

18. Fatty Acyl Coenzyme A Desaturase (N-C20:4CoA -> N-C20:5CoA), EC 1.14.19.1
   (8Z,11Z,14Z,17Z)-eicosatetraenoyl-CoA + H+ + NADH + O2 → (5Z,8Z,11Z,14Z,17Z)-eicosapentaenoyl-CoA + 2 H2O + NAD+  (cytosol)
   Genes: FADS1 Closed in the default model.

19. Fatty-Acyl Coenzyme A Elongation (N-C20:5CoA), EC 2.3.1.86
   (5Z,8Z,11Z,14Z,17Z)-eicosapentaenoyl-CoA + 5 H+ + malonyl-CoA + 4 NADPH + O2 → (7Z,10Z,13Z,16Z,19Z)-docosapentaenoyl-CoA + CO2 + CoA + 3 H2O + 4 NADP+  (cytosol)
   Genes: ELOVL5 or ELOVL4 or ELOVL6 or ELOVL2
   Evidence: PMID 11138005, 15189125 Closed in the default model.

20. Fatty Acyl Coenzyme A Desaturase (N-C18:2CoA -> N-C18:3CoA), EC 1.14.99.25
   H+ + linoleoyl-CoA + NADH + O2 → gamma-linolenoyl-CoA + 2 H2O + NAD+  (cytosol)
   Genes: FADS2 or FADS1

21. Fatty-Acyl Coenzyme A Elongation (N-C18:3CoA), EC 2.3.1.86
   gamma-linolenoyl-CoA + 5 H+ + malonyl-CoA + 4 NADPH + O2 → CO2 + CoA + dihomo-gamma-linolenoyl-CoA + 3 H2O + 4 NADP+  (cytosol)
   Genes: ELOVL5 or ELOVL4 or ELOVL6 or ELOVL2
   Evidence: PMID 11138005, 15189125 Closed in the default model.

22. Fatty Acyl Coenzyme A Desaturase (N-C20:3CoA -> N-C20:4CoA), EC 1.14.19.1
   dihomo-gamma-linolenoyl-CoA + H+ + NADH + O2 → arachidonyl-CoA + 2 H2O + NAD+  (cytosol)
   Genes: FADS1 Closed in the default model.

23. Fatty-Acyl Coenzyme A Elongation (N-C20:4CoA), EC 2.3.1.86
   arachidonyl-CoA + 5 H+ + malonyl-CoA + 4 NADPH + O2 → (7Z,10Z,13Z,16Z)-docosatetraenoyl-CoA + CO2 + CoA + 3 H2O + 4 NADP+  (cytosol)
   Genes: ELOVL5 or ELOVL4 or ELOVL6 or ELOVL2
   Evidence: PMID 11138005, 15189125 Closed in the default model.

24. Fatty Acyl Coenzyme A Desaturase (N-C22:4CoA -> N-C22:5CoA), EC 1.14.19.1
   H+ + NADH + O2 + (7Z,10Z,13Z,16Z)-docosatetraenoyl-CoA → (4Z,7Z,10Z,13Z,16Z)-docosapentaenoyl-CoA + 2 H2O + NAD+  (peroxisome)

25. Fatty Acyl Coenzyme A Desaturase (N-C22:5CoA -> N-C22:6CoA), EC 1.14.19.1
   H+ + NADH + O2 + (7Z,10Z,13Z,16Z,19Z)-docosapentaenoyl-CoA → (4Z,7Z,10Z,13Z,16Z,19Z)-docosahexaenoyl-CoA + 2 H2O + NAD+  (peroxisome)

26. Fatty Acyl Coenzyme A Synthase (N-C8:0CoA), Lumped Reaction, EC 2.3.1.86
   acetyl-CoA + 9 H+ + 3 malonyl-CoA + 6 NADPH → 3 CO2 + 3 CoA + 3 H2O + 6 NADP+ + octanoyl-CoA  (cytosol)
   Genes: FASN
   Evidence: PMID 11756679, 15507492, 2669958

27. Fatty Acyl Coenzyme A Synthase (N-C10:0CoA), EC 2.3.1.86
   3 H+ + malonyl-CoA + 2 NADPH + octanoyl-CoA → CO2 + CoA + decanoyl-CoA + H2O + 2 NADP+  (cytosol)
   Evidence: PMID 11756679, 15507492, 2669958 Closed in the default model.

28. Fatty-Acyl Coenzyme A Synthase (N-C12:0CoA), EC 2.3.1.86
   decanoyl-CoA + 3 H+ + malonyl-CoA + 2 NADPH → CO2 + CoA + H2O + lauroyl-CoA + 2 NADP+  (cytosol)
   Evidence: PMID 11756679, 15507492 Closed in the default model.

29. Fatty-Acyl Coenzyme A Synthase (N-C14:0CoA), EC 2.3.1.86
   3 H+ + lauroyl-CoA + malonyl-CoA + 2 NADPH → CO2 + CoA + H2O + myristoyl-CoA + 2 NADP+  (cytosol)
   Evidence: PMID 11756679, 15507492, 2669958

30. Fatty-Acyl Coenzyme A Synthase (N-C16:0CoA), EC 2.3.1.86
   3 H+ + malonyl-CoA + myristoyl-CoA + 2 NADPH → CO2 + CoA + H2O + 2 NADP+ + palmitoyl-CoA  (cytosol)
   Evidence: PMID 11756679, 15507492, 2669958 Closed in the default model.

31. Palmitoyl Coenzyme A Desaturase (N-C16:0CoA -> N-C16:1CoA), EC 1.14.19.1
   H+ + NADH + O2 + palmitoyl-CoA → 2 H2O + NAD+ + palmitoleoyl-CoA  (cytosol)
   Genes: SCD
   Evidence: PMID 14967823

32. RE3241C, EC 2.3.1.16
   H+ + malonyl-CoA + palmitoleoyl-CoA → CO2 + CoA + 3-Oxo-Cis-9-Octadecenoyl Coenzyme A  (cytosol)
   Genes: ELOVL5 or ELOVL4 or ELOVL6 or ELOVL2
   Evidence: PMID 10970790 Closed in the default model.

33. RE3242C, EC 2.3.1.16
   H+ + NADPH + 3-Oxo-Cis-9-Octadecenoyl Coenzyme A → NADP+ + 3(S)-Hydroxy-Cis-9-Octadecenoyl Coenzyme A  (cytosol)
   Evidence: PMID 10970790 Closed in the default model.

34. RE3243C, EC 4.2.1.17
   3(S)-Hydroxy-Cis-9-Octadecenoyl Coenzyme A → H2O + Trans,Cis-2,9-Octadecadienoyl Coenzyme A  (cytosol)
   Evidence: PMID 10970790, 11567032, 2114179 Closed in the default model.

35. RE3244C, EC 5.1.99.4
   H+ + NADPH + Trans,Cis-2,9-Octadecadienoyl Coenzyme A → NADP+ + oleoyl-CoA  (cytosol)
   Evidence: PMID 10970790 Closed in the default model.

36. Fatty Acyl Coenzyme A Desaturase (N-C18:1CoA -> N-C18:2CoA), EC 1.14.99.25
   H+ + NADH + O2 + oleoyl-CoA → (6Z,9Z)-octadecadienoyl-CoA + 2 H2O + NAD+  (cytosol)
   Genes: FADS2 Closed in the default model.

37. Fatty-Acyl Coenzyme A Synthase (N-C18:0CoA), EC 2.3.1.86
   3 H+ + malonyl-CoA + 2 NADPH + palmitoyl-CoA → CO2 + CoA + H2O + 2 NADP+ + stearoyl-CoA  (cytosol)
   Evidence: PMID 11756679, 15507492, 2669958 Closed in the default model.

38. Stearoyl Coenzyme A Desaturase (N-C18:0CoA -> N-C18:1CoA), EC 1.14.19.1
   H+ + NADH + O2 + stearoyl-CoA → 2 H2O + NAD+ + oleoyl-CoA  (cytosol)
   Genes: SCD
   Evidence: PMID 14967823

39. Stearoyl Coenzyme A Desaturase (N-C18:0CoA -> N-C18:1CoA), EC 1.14.19.1
   H+ + NADH + O2 + stearoyl-CoA → 2 H2O + NAD+ + 11-Octadecenoyl Coenzyme A  (cytosol)
   Genes: SCD
   Evidence: PMID 14967823

40. Fatty Acyl Coenzyme A Desaturase (N-C18:1CoA -> N-C18:2CoA), EC 1.14.19.1
   H+ + NADH + O2 + 11-Octadecenoyl Coenzyme A → (6Z,9Z)-octadecadienoyl-CoA + 2 H2O + NAD+  (cytosol)
   Genes: FADS2

41. Stearoyl Coenzyme A Desaturase (N-C18:0CoA -> N-C18:1CoA), EC 1.14.19.1
   H+ + NADH + O2 + stearoyl-CoA → (2E)-octadecenoyl-CoA + 2 H2O + NAD+  (cytosol)
   Genes: SCD
   Evidence: PMID 14967823

42. Fatty Acyl Coenzyme A Desaturase (N-C18:1CoA -> N-C18:2CoA), EC 1.14.99.25
   (2E)-octadecenoyl-CoA + H+ + NADH + O2 → (6Z,9Z)-octadecadienoyl-CoA + 2 H2O + NAD+  (cytosol)
   Genes: FADS2 Closed in the default model.

43. Desaturation of Myristic Acid to 9-Tetradecenoic Acid, EC 1.14.19.1
   H+ + myristoyl-CoA + NADH + O2 → 2 H2O + NAD+ + Tetradecenoyl Coenzyme A (N-C14:1)  (cytosol)
   Genes: FADS2 Closed in the default model.

44. B-Ketoacyl Synthetase (Palmitate, N-C16:0), EC 2.3.1.85
   acetyl-CoA + 20 H+ + 7 malonyl-CoA + 14 NADPH → 7 CO2 + 8 CoA + 6 H2O + 14 NADP+ + palmitate  (cytosol)
   Evidence: PMID 11756679, 15507492, 2669958 Closed in the default model.

45. (3R)-3-Hydroxytetradecanoyl-[Acyl-Carrier-Protein]:NADP+ Oxidoreductase Fatty Acid Biosynthesis, EC 2.3.1.85
   HMA + NADP+ → 3-oxotetradecanoyl-[ACP] + H+ + NADPH  (cytosol)
   Genes: FASN
   Evidence: PMID 11750882, 4452359, 6137188, 7567999, 7834997, 8962082

46. RE0569E
   H+ + malonyl-CoA + eicosanoyl-CoA → CO2 + CoA + 3-oxodocosanoyl-CoA  (extracellular)
   Genes: LOXL2
   Evidence: PMID 10479480 Closed in the default model.

47. RE3241R, EC 2.3.1.16
   H+ + malonyl-CoA + palmitoleoyl-CoA → CO2 + CoA + 3-Oxo-Cis-9-Octadecenoyl Coenzyme A  (endoplasmic reticulum)
   Genes: ELOVL5 or ELOVL1 or ELOVL6 or ELOVL2
   Evidence: PMID 10970790

48. RE3242R, EC 4.2.1.17
   H+ + NADPH + 3-Oxo-Cis-9-Octadecenoyl Coenzyme A ⇌ NADP+ + 3(S)-Hydroxy-Cis-9-Octadecenoyl Coenzyme A  (endoplasmic reticulum)
   Genes: ELOVL1
   Evidence: PMID 10970790

49. RE3243R, EC 4.2.1.17
   3(S)-Hydroxy-Cis-9-Octadecenoyl Coenzyme A ⇌ H2O + Trans,Cis-2,9-Octadecadienoyl Coenzyme A  (endoplasmic reticulum)
   Genes: ELOVL1
   Evidence: PMID 10970790, 11567032, 2114179

50. RE3244R
   H+ + NADPH + Trans,Cis-2,9-Octadecadienoyl Coenzyme A ⇌ NADP+ + oleoyl-CoA  (endoplasmic reticulum)
   Genes: ELOVL1
   Evidence: PMID 10970790

51. RE3224R
   H+ + malonyl-CoA + oleoyl-CoA → CO2 + CoA + 3-oxo-11-cis-eicosenoyl-CoA  (endoplasmic reticulum)
   Genes: ELOVL5 or ELOVL1 or ELOVL6 or ELOVL2
   Evidence: PMID 10970790

52. RE3227R
   H+ + NADPH + 3-oxo-11-cis-eicosenoyl-CoA ⇌ NADP+ + 3(S)-hydroxy-11-cis-eicosenoyl-CoA  (endoplasmic reticulum)
   Genes: ELOVL1
   Evidence: PMID 10970790

53. RE3228R
   3(S)-hydroxy-11-cis-eicosenoyl-CoA ⇌ H2O + trans,cis-2,11-eicosadienoyl-CoA  (endoplasmic reticulum)
   Genes: ELOVL1
   Evidence: PMID 10970790

54. RE3229R
   H+ + NADPH + trans,cis-2,11-eicosadienoyl-CoA ⇌ (11Z)-eicosenoyl-CoA + NADP+  (endoplasmic reticulum)
   Genes: ELOVL1
   Evidence: PMID 10970790

55. RE3225R
   (11Z)-eicosenoyl-CoA + H+ + malonyl-CoA → CO2 + CoA + 3-oxo-13cis-docosenoyl-CoA  (endoplasmic reticulum)
   Genes: ELOVL5 or ELOVL1 or ELOVL6 or ELOVL2
   Evidence: PMID 10970790

56. RE3230R
   H+ + NADPH + 3-oxo-13cis-docosenoyl-CoA ⇌ NADP+ + 3(S)-hydroxy-13-cis-docosenoyl-CoA  (endoplasmic reticulum)
   Genes: ELOVL1
   Evidence: PMID 10970790

57. RE3231R
   3(S)-hydroxy-13-cis-docosenoyl-CoA ⇌ H2O + trans,cis-2,13-docosadienoyl-CoA  (endoplasmic reticulum)
   Genes: ELOVL1
   Evidence: PMID 10970790

58. RE3232R
   H+ + NADPH + trans,cis-2,13-docosadienoyl-CoA ⇌ (13Z)-docosenoyl-CoA + NADP+  (endoplasmic reticulum)
   Genes: ELOVL1
   Evidence: PMID 10970790

59. RE3226R
   (13Z)-docosenoyl-CoA + H+ + malonyl-CoA → CO2 + CoA + 3-oxo-cis-15-tetracosaenoyl-CoA  (endoplasmic reticulum)
   Genes: ELOVL5 or ELOVL1 or ELOVL6 or ELOVL2
   Evidence: PMID 10970790

60. RE3234R, EC 1.1.1.35
   H+ + NADPH + 3-oxo-cis-15-tetracosaenoyl-CoA ⇌ NADP+ + 3(S)-hydroxy-cis-15-tetracosaenoyl-CoA  (endoplasmic reticulum)
   Genes: ELOVL1
   Evidence: PMID 10970790

61. RE3235R, EC 1.1.1.35
   3(S)-hydroxy-cis-15-tetracosaenoyl-CoA ⇌ H2O + trans,cis-2,15-tetracosadienoyl-CoA  (endoplasmic reticulum)
   Genes: ELOVL1
   Evidence: PMID 10970790

62. RE3236R
   H+ + NADPH + trans,cis-2,15-tetracosadienoyl-CoA ⇌ (15Z)-tetracosenoyl-CoA + NADP+  (endoplasmic reticulum)
   Genes: ELOVL1
   Evidence: PMID 10970790

Genes: ACOT7, ACOT2, PPT1, BAAT, ACOT4, ACOT1, ACOT6, PPT2, EGFL8, FASN, MCAT, OLAH, SCD, FADS2, FADS1, ELOVL5, ELOVL4, ELOVL6, ELOVL2, OXSM, LOXL2, ELOVL1